Lactobacillus plantarum LP91 (Tjmoutinho/Lactobacillus): Retinol metabolism
Organism: Lactiplantibacillus plantarum LP91
4 reactions and 6 genes.
The model file names no subsystems; reactions are grouped by the subsystem or pathway that their identifiers have in BiGG, VMH, KEGG or MetaCyc, so a group may be only a fragment of its pathway.

1. Palmitoyl-CoA:retinol O-acyltransferase (rxn01701_c), EC 2.3.1.76
   Palmitoyl-CoA + Retinol <-> CoA + Retinol palmitate  (cytosol)
   Genes: 1403542_._3_._peg_._585

2. Acyl-CoA:retinol O-acyltransferase (rxn06160_c), EC 2.3.1.76
   Retinol + Acyl-CoA <-> CoA + H+ + Retinyl ester  (cytosol)
   Genes: 1403542_._3_._peg_._585

3. Retinol:NAD+ oxidoreductase (rxn01530_c), EC 1.1.1.1, 1.1.1.105
   NAD + Retinol <-> NADH + H+ + Retinal  (cytosol)
   Genes: 1403542_._3_._peg_._1233 or 1403542_._3_._peg_._2158 or 1403542_._3_._peg_._2296 or 1403542_._3_._peg_._257 or 1403542_._3_._peg_._2705

4. Palmitoyl-CoA:retinol O-acyltransferase (rxn11892_c), EC 2.3.1.76
   Palmitoyl-CoA + 11-cis-Retinol <-> CoA + 11-cis-Retinyl palmitate  (cytosol)
   Genes: 1403542_._3_._peg_._585